alpha-Linolenic acid metabolism - Bacillus thuringiensis serovar kurstaki HD73
KEGG pathway btt00592
Organism: Bacillus thuringiensis serovar kurstaki HD73 (Prokaryotes > Bacteria > Bacilli > Bacillus)
Genes are placed on KEGG's reference pathway by orthology. The organism may not use every step.
Class: Metabolism > Lipid metabolism

[Reactions]
- 3-Oxo-OPC8-CoA => OPC6-CoA. OPC6-CoA + Acetyl-CoA <=> CoA + 3-Oxo-OPC8-CoA (R07891, EC 2.3.1.16). Catalysed by acetyl-CoA acyltransferase: HD73_5373.
- 3-Oxo-OPC6-CoA => OPC4-CoA. OPC4-CoA + Acetyl-CoA <=> CoA + 3-Oxo-OPC6-CoA (R07895, EC 2.3.1.16). Catalysed by acetyl-CoA acyltransferase: HD73_5373.
- 3-Oxo-OPC4-CoA => (+)-7-Isojasmonic acid CoA. (+)-7-Isojasmonic acid CoA + Acetyl-CoA <=> CoA + 3-Oxo-OPC4-CoA (R07899, EC 2.3.1.16). Catalysed by acetyl-CoA acyltransferase: HD73_5373.
